Phenylobacterium-zucineum (paromita98/RECONSTRUCTION-OF-GENOME-SCALE-METABOLIC-MODEL): menaquinol-12 biosynthesis
Organism: Phenylobacterium zucineum
3 reactions and 1 gene.

- S-Adenosyl-L-methionine + Demethylphylloquinone => H+ + S-Adenosyl-homocysteine + Vitamin K1 in the cytosol. rxn04674 (EC 2.1.1.163), encoded by NC_011144_1_3879271_3878531.
- S-Adenosyl-L-methionine + 2-Demethylmenaquinol 8 => H+ + S-Adenosyl-homocysteine + Menaquinol 8 in the cytosol. S-adenosylmethione:2-demthylmenaquinole methyltransferase (menaquinone 8) (EC 2.1.1.163), encoded by NC_011144_1_3879271_3878531.
- S-Adenosyl-L-methionine + 2-[(2E,6E,10E,14E,18E)-3,7,11,15,19,23-hexamethyltetracosa-2,6,10,14,18,22-hexaen-1-yl]naphthalene-1,4-diol => H+ + S-Adenosyl-homocysteine + Menaquinol6 in the cytosol. RXN-9220 (EC 2.1.1.163), encoded by NC_011144_1_3879271_3878531.